agita_genomic (mishakula-group/Dechloromonas_agitata_GSM): phosphatidylcholine biosynthesis III
Organism: an organism or community that the file does not name
5 reactions and 2 genes.

reaction | equation | compartment | EC | gene rule | PMID
r0480: S-Adenosyl-L-methionine:ethanolamine-phosphate N-methyltransferase | S-Adenosyl-L-methionine-c0 + Phosphoethanolamine-c0 ⇌ H+-c0 + S-Adenosyl-homocysteine-c0 + N-Methylethanolamine phosphate-c0 | cytosol | 2.1.1.103 | NZ_KI912532_1_2806017_2805424 | -
r0788: S-Adenosyl-L-methionine:methylethanolamine phosphate N-methyltransferase | S-Adenosyl-L-methionine-c0 + N-Methylethanolamine phosphate-c0 → H+-c0 + S-Adenosyl-homocysteine-c0 + Phosphodimethylethanolamine-c0 | cytosol | 2.1.1.103 | NZ_KI912532_1_2806017_2805424 | -
r0789: S-Adenosyl-L-methionine:phosphodimethylethanolamine N-methyltransferase | H+-c0 + S-Adenosyl-homocysteine-c0 + Phosphocholine-c0 → S-Adenosyl-L-methionine-c0 + Phosphodimethylethanolamine-c0 | cytosol | 2.1.1.103 | NZ_KI912532_1_2806017_2805424 | -
RE0066C: S-Adenosyl-L-methionine:phosphatidyl-N-methylethanolamine N-methyltransferase | S-Adenosyl-L-methionine-c0 + Phosphatidyl-N-methylethanolamine-c0 ⇌ S-Adenosyl-homocysteine-c0 + Phosphatidyl-N-dimethylethanolamine-c0 | cytosol | 2.1.1.71 | NZ_KI912532_1_1704217_1703630 | -
RE3511C: S-Adenosyl-L-methionine:phosphatidyl-N-dimethylethanolamine N-methyltransferase | H+-c0 + S-Adenosyl-homocysteine-c0 + Lecithin-c0 → S-Adenosyl-L-methionine-c0 + Phosphatidyl-N-dimethylethanolamine-c0 | cytosol | 2.1.1.71 | NZ_KI912532_1_1704217_1703630 | -